Glutamate metabolism in Escherichia coli P0298942 10
Subsystem of AGORA2 Escherichia coli P0298942 10, a genome-scale metabolic model of Escherichia coli P0298942 10, version 2.01. It holds 10 reactions and 19 genes.

1. glutamate racemase (GLUR), EC 5.1.1.3
   D-Glutamate ⇌ L-glutamate  (cytosol)
   Genes: 1116147.3.4727.peg
   MetaNetX MNXR31606

2. 4-aminobutyrate transaminase (ABTAr), EC 2.6.1.19
   4-Aminobutanoate + 2-Oxoglutarate ⇌ L-glutamate + Succinic semialdehyde  (cytosol)
   Genes: ECP029894210_RS16070 or ECP029894210_RS09205
   MetaNetX MNXR30569

3. L-Alanine Transaminase (ALATA_L), EC 2.6.1.2
   2-Oxoglutarate + L-alanine ⇌ L-glutamate + Pyruvate  (cytosol)
   Genes: 1116147.3.2868.peg
   Rhea 19456; KEGG R00258; MetaNetX MNXR95698

4. Glutamine Synthetase (GLNS), EC 6.3.1.2
   ATP + L-glutamate + Ammonium → ADP + L-glutamine + proton + hydrogenphosphate  (cytosol)
   Genes: 1116147.3.4620_18.peg
   Rhea 16172; KEGG R00253; MetaNetX MNXR100024

5. glutaminase (GLUN), EC 1.4.1.13, 1.4.7.1, 3.5.1.2, 3.5.1.38, 4.3.3.6, 6.3.4.2, 6.3.5.2, 6.3.5.4, 6.3.5.5
   L-glutamine + Water → L-glutamate + Ammonium  (cytosol)
   Genes: 1116147.3.2064.peg or 1116147.3.927.peg
   Rhea 15892; KEGG R00256; MetaNetX MNXR100030

6. Glutamate Decarboxylase (GLUDC), EC 4.1.1.15
   L-glutamate + proton → 4-Aminobutanoate + Carbon dioxide  (cytosol)
   Genes: ECP029894210_RS10010 or ECP029894210_RS21055 or ECP029894210_RS21050 or ECP029894210_RS10005
   Rhea 17788; KEGG R00261; MetaNetX MNXR95942

7. L-Glutamate:NADP+ oxidoreductase (transaminating) (GLUOX), EC 1.4.1.13
   2 L-glutamate + Nicotinamide adenine dinucleotide phosphate ⇌ 2-Oxoglutarate + L-glutamine + proton + Nicotinamide adenine dinucleotide phosphate - reduced  (cytosol)
   Genes: (ECP029894210_RS19605 or ECP029894210_RS15900) and ECP029894210_RS19600
   MetaNetX MNXR31609

8. glutamate synthase (NADH2) (GLUSx), EC 1.4.1.13
   2-Oxoglutarate + L-glutamine + proton + Nicotinamide adenine dinucleotide - reduced → 2 L-glutamate + Nicotinamide adenine dinucleotide  (cytosol)
   Genes: 1116147.3.3029_2.peg or 1116147.3.3454_2.peg or 1116147.3.3934_1.peg or 1116147.3.3935_2.peg
   MetaNetX MNXR31608

9. 1-pyrroline-5-carboxylate dehydrogenase (P5CD), EC 1.5.1.12
   1-Pyrroline-5-carboxylate + 2 Water + Nicotinamide adenine dinucleotide → L-glutamate + proton + Nicotinamide adenine dinucleotide - reduced  (cytosol)
   Genes: ECP029894210_RS07480
   MetaNetX MNXR69619

10. 1-pyrroline-5-carboxylate dehydrogenase (PUTA3), EC 1.5.1.12
   L-Glutamate 5-semialdehyde + Water + Nicotinamide adenine dinucleotide → L-glutamate + 2 proton + Nicotinamide adenine dinucleotide - reduced  (cytosol)
   Genes: ECP029894210_RS07480
   MetaNetX MNXR32297

Genes: ECP029894210_RS16070, ECP029894210_RS09205, 1116147.3.2868.peg, 1116147.3.4620_18.peg, ECP029894210_RS10010, ECP029894210_RS21055, ECP029894210_RS21050, ECP029894210_RS10005, 1116147.3.2064.peg, 1116147.3.927.peg, ECP029894210_RS19605, ECP029894210_RS15900, ECP029894210_RS19600, 1116147.3.4727.peg, 1116147.3.3029_2.peg, 1116147.3.3454_2.peg, 1116147.3.3934_1.peg, 1116147.3.3935_2.peg, ECP029894210_RS07480